A KEGG organism pathway
Organism: Shinella sp. XGS7 (Prokaryotes > Bacteria > Alphaproteobacteria > Shinella)
Derived from the reference map by orthology, which does not show that the pathway is active here.
Only part of this genome's gene assignments is listed here.

[Reactions]
- D-Glucose 1-phosphate => dTDP-glucose. dTTP + D-Glucose 1-phosphate <=> Diphosphate + dTDP-glucose (R02328, EC 2.7.7.24). Catalysed by glucose-1-phosphate thymidylyltransferase: rfbA (LHJ69_21430).
- dTDP-glucose => dTDP-4-oxo-6-deoxy-D-glucose. dTDP-glucose <=> dTDP-4-oxo-6-deoxy-D-glucose + H2O (R06513, EC 4.2.1.46). Catalysed by dTDP-glucose 4,6-dehydratase: rfbB (LHJ69_21420).

Name of this pathway: Acarbose and validamycin biosynthesis - Shinella sp. XGS7
KEGG pathway shin00525
Class: Metabolism > Biosynthesis of other secondary metabolites
